56425.4 (emmamglass/ProbioticsAndWomensHealth): Glutathione metabolism
Organism: Mycobacterium bohemicum
14 reactions and 20 genes.
The model file names no subsystems; reactions are grouped by the subsystem or pathway that their identifiers have in BiGG, VMH, KEGG or MetaCyc, so a group may be only a fragment of its pathway.
Identifiers like mav:MAV_3480 are KEGG genes, often of other species, which seem to stand in for this genome's matching genes.

reaction | equation | compartment | EC | gene rule | PMID
S-adenosylmethioninamine:cadaverine 3-aminopropyltransferase | Cadaverine + S-Adenosylmethioninamine <=> Aminopropylcadaverine + H+ + 5-Methylthioadenosine | cytosol | 2.5.1.16 | mav:MAV_3480 | -
Isocitrate Dehydrogenase (Nadp+) | NADP + Isocitrate => NADPH + CO2 + 2-Oxoglutarate | cytosol | 1.1.1.42 | mia:OCU_41700 or mid:MIP_06294 | -
(5-Glutamyl)-peptide:amino-acid 5-glutamyltransferase | R-S-Glutathione + H2O <=> R-S-Cysteinylglycine + L-Glutamate | cytosol | 2.3.2.2 | amd:AMED_0106 or mavi:RC58_16170 | -
Gamma-Glutamylcysteine Synthetase | ATP + L-Glutamate + L-Cysteine => gamma-Glutamylcysteine + ADP + Phosphate + H+ | cytosol | 6.3.2.2 | myo:OEM_33720 or mav:MAV_0399 or fre:Franean1_2292 or actn:L083_6429 or req:REQ_04660 or mkn:MKAN_18005 | -
(5-L-Glutamyl)-L-amino-acid 5-glutamyltransferase (cyclizing) | gamma-Glutamylcysteine => 5-Oxoproline + L-Cysteine | cytosol | 2.3.2.4 | mey:TM49_01910 or tsn:W908_04880 | -
L-cysteinylglycine dipeptidase | H2O + Cys-Gly <=> Glycine + L-Cysteine | cytosol | 3.4.11.1, 3.4.11.2, 3.4.11.23 | mpa:MAP_2287 or mir:OCQ_21390 | -
Cytosol Aminopeptidase | H2O + R-S-Cysteinylglycine <=> R-S-Alanine + Glycine | cytosol | 3.4.11.1, 3.4.11.2, 3.4.11.23 | mpa:MAP_2287 or mir:OCQ_21390 | -
(5-L-Glutamyl)-L-amino-acid 5-glutamyltransferase (cyclizing) | (5-L-Glutamyl)-L-amino acid <=> 5-Oxoproline + L-Amino acid | cytosol | 2.3.2.4 | mey:TM49_01910 or tsn:W908_04880 | -
Glutathione:L-Amino-Acid 5-Glutamyltransferase | L-Amino acid + GSH <=> (5-L-Glutamyl)-L-amino acid + Cys-Gly | cytosol | 2.3.2.2 | amd:AMED_0106 or mavi:RC58_16170 | -
Glutathione Gamma-Glutamylaminopeptidase | H2O + GSH <=> L-Glutamate + Cys-Gly | cytosol | 2.3.2.2, 3.4.19.13 | amd:AMED_0106 or mavi:RC58_16170 | -
Glutathione Reductase (Nadph) | Oxidized glutathione + NADPH + H+ <=> NADP + 2 GSH | cytosol | 1.6.4.2, 1.8.1.7 | mzh:Mzhil_1631 | -
gamma-L-Glutamyl-L-cysteinyl-glycine:spermidine ligase (ADP-forming) | ATP + GSH + Spermidine => Glutathionylspermidine + ADP + Phosphate + H+ | cytosol | 6.3.1.8, 6.3.1.9 | ecx:EcHS_A3168 | -
gamma-L-Glutamyl-L-cysteinyl-glycine:spermidine amidase | H2O + Glutathionylspermidine <=> GSH + Spermidine | cytosol | 3.5.1.-, 3.5.1.78 | ecx:EcHS_A3168 | -
GLUTATHIONE PEROXIDASE 6 | H2O2 + 2 GSH => 2 H2O + Oxidized glutathione | cytosol | 1.11.1.9 | man:A11S_1902 or bja:bll4149 or mshg:MSG_01303 | -